A KEGG organism pathway
Organism: Hydrogenophaga sp. YM1 (Prokaryotes > Bacteria > Betaproteobacteria > Hydrogenophaga)
Projected from a reference pathway through KEGG orthologs, so not all of it need apply to this organism.

## Reactions
* Palmitoyl-CoA => Hexadecanoic acid. Palmitoyl-CoA + H2O <=> CoA + Hexadecanoic acid (R01274, EC 3.1.2.2, 3.1.2.-). Catalysed by acyl-CoA thioesterase I: JNX00_13485; acyl-CoA thioesterase: JNX00_17615.
* Stearoyl-CoA => Oleoyl-CoA. Stearoyl-CoA + 2 Ferrocytochrome b5 + Oxygen + 2 H+ <=> Oleoyl-CoA + 2 Ferricytochrome b5 + 2 H2O (R02222, EC 1.14.19.1). Catalysed by stearoyl-CoA desaturase (Delta-9 desaturase): JNX00_07500.
* Palmitoyl-CoA => Palmitoleoyl-CoA. Palmitoyl-CoA + 2 Ferrocytochrome b5 + Oxygen + 2 H+ <=> Palmitoleoyl-CoA + 2 Ferricytochrome b5 + 2 H2O (R12173, EC 1.14.19.1). Catalysed by stearoyl-CoA desaturase (Delta-9 desaturase): JNX00_07500.

This pathway is Biosynthesis of unsaturated fatty acids - Hydrogenophaga sp. YM1.
KEGG pathway hyy01040
Class: Metabolism > Lipid metabolism
